One subsystem of Path2Models BMID000000140974, a genome-scale metabolic model of Nitrosomonas eutropha (strain C91): 11 reactions and 15 genes.
The model assigns no subsystems; reactions are grouped by the KEGG pathway of their KEGG reaction, so a group may be only a fragment of its pathway. Arrows are two-way because the pipeline did not curate directions.

reaction | equation | compartment | EC | gene rule | PMID
Hydrogen selenide:NADP+ oxidoreductase | 2 H(+) + 3 H2O + 3 NADP(+) + hydrogen selenide <-> 5 H(+) + selenous acid + 3 NADPH | intracellular | 1.8.1.2, 1.8.1.9 | Neut_0792 | -
R09367 | H(+) + selenous acid + 4 glutathione <-> glutathione disulfide(2-) + 3 H2O + selenodiglutathione(2-) | intracellular | - | - | -
ATP:selenide, water phosphotransferase | H2O + ATP + hydrogen selenide <-> H(+) + selenophosphate + AMP + phosphate | intracellular | 2.7.9.3 | Neut_1654 or MetaCyc_GHT6_1687_MONOMER | -
selenophosphate:L-seryl-tRNASec selenium transferase | H(+) + phosphate + L-selenocysteinyl-tRNA(Sec) <-> selenophosphate + L-seryl-tRNA(Sec) | intracellular | 2.9.1.1 | - | -
L-selenocysteine selenide-lyase (L-alanine-forming) | H(+) + L-alanine zwitterion + an oxidized electron acceptor + hydrogen selenide <-> AH2 + L-selenocysteine zwitterion | intracellular | 4.4.1.16 | Neut_1238 or MetaCyc_GHT6_1262_MONOMER | -
ATP:selenate adenylyltransferase | 2 H(+) + selenic acid + ATP <-> 2 H(+) + diphosphate(3-) + adenosine 5'-phosphoselenate | intracellular | 2.7.7.4 | Neut_0164 or Neut_1188 or Neut_1189 or MetaCyc_GHT6_1211_MONOMER or MetaCyc_GHT6_1212_MONOMER | -
Selenomethionine:tRNAMet ligase (AMP-forming) | diphosphate(3-) + AMP + Sem-tRNA(Met) <-> L-selenomethionine + ATP + tRNA(Met) | intracellular | 6.1.1.10 | Neut_1921 | -
5-methyltetrahydropteroyltri-L-glutamate:L-selenohomocysteine Se-methyltransferase | 5 H(+) + L-selenomethionine + tetrahydropteroyltri-L-glutamate(4-) <-> 5 H(+) + selenohomocysteine + 5-methyltetrahydropteroyltri-L-glutamate(4-) | intracellular | 2.1.1.13, 2.1.1.14 | Neut_0500 or Neut_1555 or MetaCyc_GHT6_1584_MONOMER | -
Selenocystathionine L-homocysteine-lyase (deaminating) | 2 H(+) + NH4(+) + pyruvate + selenohomocysteine <-> 2 H(+) + L-selenocystathionine + H2O | intracellular | 4.4.1.8 | Neut_0837 | -
Se-methyl-L-selenocysteine methaneselenol-lyase (deaminating; pyruvate-forming) | H2O + Se-methyl-L-selenocysteine zwitterion <-> NH4(+) + pyruvate + methylselenol | intracellular | 4.4.1.16 | Neut_1238 | -
methaneselenol:NADP+ oxidoreductase | 2 H2O + 2 NADP(+) + methylselenol <-> 2 H(+) + Methylselenic acid + 2 NADPH | intracellular | 1.8.1.9 | Neut_0792 | -

Genes: Neut_0792, Neut_1654, MetaCyc_GHT6_1687_MONOMER, Neut_1921, Neut_1238, MetaCyc_GHT6_1262_MONOMER, Neut_0164, Neut_1188, Neut_1189, MetaCyc_GHT6_1211_MONOMER, MetaCyc_GHT6_1212_MONOMER, Neut_0837, Neut_0500, Neut_1555, MetaCyc_GHT6_1584_MONOMER

Subsystem: Selenocompound metabolism